1262803.0 (lanl/friendlyNets), a genome-scale metabolic model of Clostridium sp. CAG:413: subsystems with one or two reactions
The model file names no subsystems; reactions are grouped by the subsystem or pathway that their identifiers have in BiGG, VMH, KEGG or MetaCyc, so a group may be only a fragment of its pathway.

1. Isochorismate pyruvate-hydrolase, EC 3.3.2.1
   H2O + Isochorismate => Pyruvate + 2,3-Dihydroxy-2,3-dihydrobenzoate  (cytosol)
   Genes: CDC12913.1
Subsystem: Biosynthesis of siderophore group nonribosomal peptides

1. L-lysine carboxy-lyase (cadaverine-forming), EC 4.1.1.18
   L-Lysine + H+ => CO2 + Cadaverine  (cytosol)
   Genes: CDC10844.1
2. 6-Amino-2-oxohexanoate cyclation
   2-Oxo-6-aminocaproate => delta1-Piperideine-2-carboxylate + H2O + H+  (cytosol)
Subsystem: Lysine degradation

1. S-ribosylhomocysteine lyase, EC 4.4.1.21
   S-Ribosylhomocysteine => Homocysteine + 4-5-dihydroxy-2-3-pentanedione  (cytosol)
   Genes: CDC11824.1
Subsystem: S-adenosyl-L-methionine cycle I

1. ATP:D-fructose-6-phosphate 1-phosphotransferase, EC 2.7.1.11
   D-fructose-6-phosphate + ATP => D-fructose-1,6-bisphosphate + ADP + H+  (cytosol)
   Genes: CDC09339.1
2. D-fructose-1,6-bisphosphate D-glyceraldehyde-3-phosphate-lyase (glycerone-phosphate-forming), EC 4.1.2.13
   D-fructose-1,6-bisphosphate <=> Glycerone-phosphate + Glyceraldehyde3-phosphate  (cytosol)
   Genes: CDC09106.1
Subsystem: Methane metabolism

1. diphosphate phosphohydrolase, EC 3.6.1.1
   H2O + PPi => 2 Phosphate + H+  (cytosol)
   Genes: CDC09397.1 or CDC13283.1
Subsystem: (aminomethyl)phosphonate degradation

1. D-arabinose aldose-ketose-isomerase, EC 5.3.1.3
   D-Arabinose <=> D-Ribulose  (cytosol)
   Genes: CDC10101.1
Subsystem: D-arabinose degradation II

1. acetyl-CoA:3-methyl-2-oxobutanoate C-acetyltransferase (thioester-hydrolysing, carboxymethyl-forming), EC 2.3.3.13, 4.1.3.12
   3-Methyl-2-oxobutanoate + H2O + Acetyl-CoA => 2-Isopropylmalate + CoA + H+  (cytosol)
   Genes: CDC10386.1
2. 2-Oxo-4-methyl-3-carboxypentanoate decarboxylation
   2-isopropyl-3-oxosuccinate + H+ => CO2 + 4MOP  (cytosol)
Subsystem: Valine, leucine and isoleucine biosynthesis

1. ATP:acetate phosphotransferase, EC 2.7.2.1, 2.7.2.15
   ATP + Acetate <=> Acetylphosphate + ADP  (cytosol)
   Genes: CDC10746.1
Subsystem: Taurine and hypotaurine metabolism

1. L-Histidinol-phosphate phosphohydrolase, EC 3.1.3.15
   L-histidinol-phosphate + H2O => L-Histidinol + Phosphate  (cytosol)
   Genes: CDC13235.1
Subsystem: Histidine metabolism

1. acetaldehyde:NAD+ oxidoreductase (CoA-acetylating), EC 1.2.1.10
   Acetaldehyde + NAD + CoA <=> NADH + Acetyl-CoA + H+  (cytosol)
   Genes: CDC10380.1 or CDC09436.1 or CDC09882.1 or CDC09436.1
2. L-Phenylalanine:2-oxoglutarate aminotransferase, EC 2.6.1.1, 2.6.1.5, 2.6.1.57
   2-Oxoglutarate + L-Phenylalanine <=> L-Glutamate + Phenylpyruvate  (cytosol)
   Genes: CDC09795.1
Subsystem: Phenylalanine metabolism

1. L-Aspartate-4-semialdehyde hydro-lyase (adding pyruvate and cyclizing), EC 4.2.1.52
   L-Aspartate4-semialdehyde + Pyruvate => Dihydrodipicolinate + 2 H2O + H+  (cytosol)
   Genes: CDC09077.1
Subsystem: L-lysine biosynthesis I

1. ATP:riboflavin 5'-phosphotransferase, EC 2.7.1.26
   Riboflavin + ATP => FMN + ADP + H+  (cytosol)
   Genes: CDC09975.1
2. ATP:FMN adenylyltransferase, EC 2.7.7.2
   ATP + FMN => FAD + PPi  (cytosol)
   Genes: CDC09975.1
Subsystem: Riboflavin metabolism

1. Sedoheptulose 1,7-bisphosphate D-glyceraldehyde-3-phosphate-lyase, EC 4.1.2.-, 4.1.2.13
   Sedoheptulose 1,7-bisphosphate <=> D-Erythrose4-phosphate + Glycerone-phosphate  (cytosol)
   Genes: CDC09106.1
2. D-Fructose 6-phosphate:D-glyceraldehyde-3-phosphate glycolaldehyde transferase, EC 2.2.1.1
   D-fructose-6-phosphate + Glyceraldehyde3-phosphate <=> D-Xylulose5-phosphate + D-Erythrose4-phosphate  (cytosol)
   Genes: CDC10061.1 or CDC09510.1 or CDC09230.1 or CDC10065.1 or CDC09507.1
Subsystem: Carbon fixation in photosynthetic organisms

1. (R,R)-tartrate hydro-lyase (oxaloacetate-forming), EC 4.2.1.32
   Tartrate => H2O + Oxaloacetate  (cytosol)
   Genes: CDC09276.1 or CDC09026.1
2. 2-Phosphoglycolate phosphohydrolase, EC 3.1.3.18
   2-Phosphoglycolate + H2O => Glycolate + Phosphate  (cytosol)
   Genes: CDC10739.1 or CDC13042.1
Subsystem: Glyoxylate and dicarboxylate metabolism

1. L-Proline:tRNA(Pro) ligase (AMP-forming), EC 6.1.1.15
   tRNA(Pro) + ATP + L-Proline => L-Prolyl-tRNA(Pro) + PPi + AMP + 2 H+  (cytosol)
   Genes: CDC12236.1
Subsystem: Aminoacyl-tRNA biosynthesis

1. Farnesyl diphosphate:Isopentenyl diphosphate farnesyl cistransferase, EC 2.5.1.-
   Isopentenyldiphosphate + Farnesyldiphosphate => trans,trans,cis-Geranylgeranyl diphosphate + PPi + H+  (cytosol)
   Genes: CDC11533.1
Subsystem: rubber biosynthesis

1. UDP-N-acetylmuramate:L-alanine ligase (ADP-forming), EC 6.3.2.8
   UDP-MurNAc + ATP + L-Alanine => UDP-N-acetylmuramoyl-L-alanine + ADP + Phosphate + H+  (cytosol)
   Genes: CDC09607.1
2. UDP-N-acetylmuramoyl-L-alanine:D-glutamate ligase(ADP-forming), EC 6.3.2.9
   ATP + D-Glutamate + UDP-N-acetylmuramoyl-L-alanine => ADP + Phosphate + H+ + UDP-N-acetylmuramoyl-L-alanyl-D-glutamate  (cytosol)
   Genes: CDC11107.1
Subsystem: D-Glutamine and D-glutamate metabolism

1. glutathione gamma-glutamylaminopeptidase, EC 2.3.2.2, 3.4.19.13
   H2O + GSH => L-Glutamate + Cys-Gly  (cytosol)
2. L-cysteinylglycine dipeptidase, EC 3.4.11.1, 3.4.11.2, 3.4.11.23
   Cys-Gly + H2O <=> Glycine + L-Cysteine  (cytosol)
   Genes: CDC11704.1 or CDC11859.1
Subsystem: Glutathione metabolism

1. rxn11040, EC 1.1.1.343, 1.1.1.44
   6-Phospho-D-gluconate + NAD => NADH + CO2 + D-Ribulose5-phosphate  (cytosol)
   Genes: CDC10509.1
Subsystem: heterolactic fermentation

1. ATP:thiamine diphosphotransferase, EC 2.7.6.2
   Thiamin + ATP => TPP + AMP + H+  (cytosol)
   Genes: CDC11980.1
2. 1-Deoxy-D-xylulose-5-phosphate pyruvate-lyase (carboxylating), EC 2.2.1.7
   Pyruvate + H+ + Glyceraldehyde3-phosphate => CO2 + 1-deoxy-D-xylulose5-phosphate  (cytosol)
   Genes: CDC13261.1
Subsystem: Thiamine metabolism

1. Acetoacetate:CoA ligase (AMP-forming), EC 6.2.1.16
   Acetoacetate + ATP + CoA => Acetoacetyl-CoA + PPi + AMP + H+  (cytosol)
   Genes: CDC12482.1 or CDC08874.1 or CDC11311.1 or CDC10389.1 or CDC11193.1 or CDC12757.1
Subsystem: Butanoate metabolism

1. D-lactate dehydrogenase, EC 1.1.-.-, 1.1.2.4, 1.1.5.-
   Ubiquinone-8 + D-Lactate => Ubiquinol-8 + Pyruvate  (cytosol)
   Genes: CDC13314.1
Subsystem: superpathway of methylglyoxal degradation

1. N-Formyl-L-kynurenine amidohydrolase, EC 3.5.1.9
   N-Formylkynurenine + H2O <=> L-Kynurenine + Formate + H+  (cytosol)
   Genes: CDC11852.1
2. rxn02989
   2-Amino-3-carboxymuconate semialdehyde => Quinolinate + H2O  (cytosol)
Subsystem: Tryptophan metabolism

1. ATP:glycerol 3-phosphotransferase, EC 2.7.1.30
   ATP + Glycerol => ADP + H+ + Glycerol-3-phosphate  (cytosol)
   Genes: CDC12858.1
2. Glycerol:NAD+ oxidoreductase, EC 1.1.1.-, 1.1.1.1, 1.1.1.21
   NAD + Glycerol <=> NADH + H+ + D-Glyceraldehyde  (cytosol)
   Genes: CDC10380.1 or CDC09436.1 or CDC09882.1
Subsystem: Glycerolipid metabolism

1. acyl-coenzyme A ligase, EC 6.2.1.3
   ATP + CoA + ocdca => strcoa + PPi + AMP + H+  (cytosol)
   Genes: CDC12482.1 or CDC08874.1 or CDC11311.1 or CDC10389.1 or CDC11193.1 or CDC12757.1
2. acyl-coenzyme A ligase, EC 6.2.1.3
   ATP + CoA + Myristic acid => Myristoyl-CoA + PPi + AMP + H+  (cytosol)
   Genes: CDC12482.1 or CDC08874.1 or CDC11311.1 or CDC10389.1 or CDC11193.1 or CDC12757.1
Subsystem: long-chain fatty acid activation

1. 4-Nitrophenyl phosphate phosphohydrolase, EC 3.1.3.1, 3.1.3.2, 3.1.3.41
   4-Nitrophenyl phosphate + H2O => PNP + Phosphate  (cytosol)
   Genes: CDC10025.1 or CDC09641.1
Subsystem: Aminobenzoate degradation

1. acyl-[acyl-carrier-protein] synthetase  (n-C10:0), EC 6.2.1.20
   Decanoate + ATP + ACP => Decanoyl-ACP + PPi + AMP + H+  (cytosol)
   Genes: CDC13206.1
Subsystem: 9-decynoate biosynthesis

1. ATP:Sedoheptulose 7-phosphate 1-phosphotransferase, EC 2.7.1.11
   ATP + Sedoheptulose7-phosphate => ADP + H+ + Sedoheptulose 1,7-bisphosphate  (cytosol)
   Genes: CDC09339.1
Subsystem: sedoheptulose bisphosphate bypass

1. rxn45425_c0, EC 4.1.99.22
   A(H2) + S-Adenosyl-L-methionine + GTP <=> 5'-Deoxyadenosine + an oxidized electron carrier + (8S)-3',8-cyclo-7,8-dihydroguanosine 5'-triphosphate + L-Methionine + H+  (cytosol)
   Genes: CDC09647.1
Subsystem: molybdenum cofactor biosynthesis

1. rxn43581_c0, EC 1.17.7.3
   Oxidized-flavodoxins + H2O + 1-Hydroxy-2-methyl-2-butenyl 4-diphosphate <=> Reduced-flavodoxins + 2 H+ + 2-C-methyl-D-erythritol2-4-cyclodiphosphate  (cytosol)
   Genes: CDC11529.1 or CDC11527.1
Subsystem: methylerythritol phosphate pathway I

1. RXN0-5298, EC 5.1.3.-, 5.1.3.29
   6-deoxy-alpha-L-galactopyranose <=> 6-deoxy-beta-L-galactopyranose  (cytosol)
   Genes: CDC10103.1
Subsystem: superpathway of fucose and rhamnose degradation

1. maltodextrin phosphorylase, EC 2.4.1.1
   Phosphate + Maltotetraose => Glucose-1-phosphate + Amylotriose  (cytosol)
   Genes: CDC09828.1
Subsystem: glycogen degradation I

1. carbamate hydro-lyase, EC 3.5.1.110, 4.2.1.104
   Carbamate + 2 H+ => CO2 + NH3  (cytosol)
2. nitric-oxide:ferricytochrome-c oxidoreductase, EC 1.7.2.1
   Cytochrome c2+ + 2 H+ + Nitrite => Cytochrome c3+ + NO + H2O  (cytosol)
Subsystem: Nitrogen metabolism

1. RXN-8243
   H2O2 + 2-Oxo-6-aminocaproate => 5-Aminopentanoate + H2O + CO2  (cytosol)
Subsystem: L-lysine degradation VII

1. UDP-N-acetyl-D-mannosamine:N-acetyl-beta-D-glucosaminyldiphosphoundecaprenol beta-1,4-N-acetylmannosaminyltransferase, EC 2.4.1.187
   UDP-N-acetyl-D-mannosamine + Undecaprenyl diphospho N-acetyl-glucosamine => N-Acetyl-beta-D-mannosaminyl-1,4-N-acetyl-D- glucosaminyldiphosphoundecaprenol + UDP  (cytosol)
Subsystem: poly(ribitol phosphate) wall teichoic acid biosynthesis I (B. subtilis)

1. S-adenosyl-L-methionine:N,N-dimethylglycine N-methyltransferase, EC 2.1.1.-, 2.1.1.157, 2.1.1.161
   BET + S-Adenosyl-homocysteine + H+ => S-Adenosyl-L-methionine + Dimethylglycine  (cytosol)
2. S-adenosyl-L-methionine:sarcosine N-methyltransferase, EC 2.1.1.-, 2.1.1.156, 2.1.1.157
   Dimethylglycine + S-Adenosyl-homocysteine + H+ => Sarcosine + S-Adenosyl-L-methionine  (cytosol)
Subsystem: glycine betaine biosynthesis IV (from glycine)

1. UDP-N-acetyl-D-glucosamine:undecaprenyl-phosphate N-acetyl-D-glucosamine phosphotransferase, EC 2.7.8.33
   UDP-N-acetylglucosamine + Undecaprenylphosphate => UMP + Undecaprenyl diphospho N-acetyl-glucosamine  (cytosol)
Subsystem: enterobacterial common antigen biosynthesis

1. UDPglucose:D-glucose-6-phosphate 1-alpha-D-glucosyltransferase, EC 2.4.1.15
   UDP + Trehalose 6-phosphate => UDP-glucose + D-glucose-6-phosphate  (cytosol)
Subsystem: trehalose biosynthesis I

1. pyridoxal 5'-phosphate synthase (glutamine hydrolyzing), EC 4.3.3.6
   L-Glutamine + ribose-5-phosphate + Glyceraldehyde3-phosphate => 3 H2O + Phosphate + Pyridoxal phosphate + L-Glutamate + H+  (cytosol)
Subsystem: pyridoxal 5'-phosphate biosynthesis II

1. L-tyrosine:pyruvate aminotransferase, EC 2.6.1.58
   Pyruvate + L-Tyrosine => L-Alanine + p-hydroxyphenylpyruvate  (cytosol)
Subsystem: Tyrosine metabolism

1. rxn41492_c0
   Dehydroalanine => 2-iminiopropanoate  (cytosol)
2. rxn44493_c0
   H2O + 2-iminiopropanoate => NH3 + Pyruvate  (cytosol)
Subsystem: L-methionine biosynthesis I

1. rxn47875_c0
   L-Cysteine => H+ + H2S + Dehydroalanine  (cytosol)
Subsystem: L-cysteine degradation II

1. S-sulfanylglutathione:oxygen oxidoreductase
   S-Sulfanylglutathione + O2 => (2S)-2-azaniumyl-5-{[(2R)-1-[(carboxylatomethyl)amino]-1-oxo-3-(sulfinatosulfanyl)propan-2-yl]amino}-5-oxopentanoate + H+  (cytosol)
2. rxn41401_c0
   H2O + (2S)-2-azaniumyl-5-{[(2R)-1-[(carboxylatomethyl)amino]-1-oxo-3-(sulfinatosulfanyl)propan-2-yl]amino}-5-oxopentanoate => GSH + Sulfite  (cytosol)
Subsystem: sulfide oxidation III (persulfide dioxygenase)

1. R08677, EC 1.13.11.18
   GSH + S => S-Sulfanylglutathione  (cytosol)
Subsystem: sulfur oxidation II (Fe+3-dependent)

1. coupling factors (F0, F1 and CF1), EC 3.6.3.14, 7.1.2.2
   ADP [cytosol] + Phosphate [cytosol] + 4 H+ [extracellular space] => H2O [cytosol] + ATP [cytosol] + 3 H+ [cytosol]
Subsystem: ATP biosynthesis